AGORA2 Klebsiella pneumoniae subsp pneumoniae HS11286: Pyrimidine synthesis
Organism: Klebsiella pneumoniae subsp pneumoniae HS11286
23 reactions and 25 genes.
Reactions are grouped by the subsystem they have in other AGORA2 strains.

1. Carbamoyl-Phosphate Synthase (Glutamine-Hydrolysing), EC 6.3.5.5
   2 ATP + L-glutamine + H2O + Bicarbonate -> 2 ADP + Carbamoyl phosphate + L-glutamate + 2 H+ + phosphate  (cytoplasm)
   Genes: KPHS_07520 and KPHS_07530

2. aspartate carbamoyltransferase, EC 2.1.3.2
   L-aspartate + Carbamoyl phosphate -> N-Carbamoyl-L-aspartate + H+ + phosphate  (cytoplasm)
   Genes: KPHS_05040 or KPHS_05030

3. Dihydroorotase, EC 3.5.2.3
   (S)-dihydroorotate + H2O <-> N-Carbamoyl-L-aspartate + H+  (cytoplasm)
   Genes: KPHS_19520 [YP_005226252.1] or KPHS_19520 or KPHS_19510 [YP_005226251.1] or KPHS_19510 or KPHS_16180 or KPHS_16180 [YP_005225918.1]

4. CTP Synthase (Glutamine), EC 6.3.4.2
   ATP + L-glutamine + H2O + UTP -> ADP + CTP + L-glutamate + 2 H+ + phosphate  (cytoplasm)
   Genes: KPHS_42010 or KPHS_20560 or KPHS_47190 [YP_005229019.1] or KPHS_47190

5. dihydoorotic acid dehydrogenase (quinone8), EC 1.3.5.2
   (S)-dihydroorotate + Ubiquinone-8 -> Orotate + Ubiquinol-8  (cytoplasm)
   Genes: KPHS_18540

6. Orotidine-5-phosphate pyrophosphate phosphoribosyltransferase, EC 2.4.2.10
   Orotate + 5-Phospho-alpha-D-ribose 1-diphosphate -> Orotidine 5-phosphate + Diphosphate  (cytoplasm)
   Genes: KPHS_51450 or KPHS_51450 [YP_005229445.1] or KPHS_37710 [YP_005228071.1] or KPHS_37710

7. Orotidine-5-Phosphate Decarboxylase, EC 4.1.1.23
   H+ + Orotidine 5-phosphate -> CO2 + UMP  (cytoplasm)
   Genes: KPHS_21850 or KPHS_21850 [YP_005226485.1]

8. dihydroorotic acid (menaquinone-8), EC 1.3.5.2
   (S)-dihydroorotate + Menaquinone 8 -> Menaquinol 8 + Orotate  (cytoplasm)
   Genes: KPHS_18540

9. Uridine Kinase (ATP:Uridine), EC 2.7.1.213, 2.7.1.48
   ATP + Uridine -> ADP + H+ + UMP  (cytoplasm)
   Genes: KPHS_35780 or KPHS_35780 [YP_005227878.1] or KPHS_42350 [YP_005228535.1] or KPHS_42350

10. cytidine kinase (dCTP:Cytidine), EC 2.7.1.48
   Cytidine + dCTP -> CMP + dCDP + H+  (cytoplasm)
   Genes: KPHS_35780 or KPHS_42350 [YP_005228535.1] or KPHS_42350

11. cytidine kinase (dUTP:Cytidine), EC 2.7.1.48
   Cytidine + dUTP -> CMP + dUDP + H+  (cytoplasm)
   Genes: KPHS_35780 or KPHS_42350 or KPHS_42350 [YP_005228535.1]

12. cytidine kinase (dATP:Cytidine), EC 2.7.1.48
   Cytidine + dATP -> CMP + dADP + H+  (cytoplasm)
   Genes: KPHS_35780 or KPHS_42350 or KPHS_42350 [YP_005228535.1]

13. cytidine kinase (dGTP:Cytidine), EC 2.7.1.48
   Cytidine + dGTP -> CMP + dGDP + H+  (cytoplasm)
   Genes: KPHS_35780 or KPHS_42350 or KPHS_42350 [YP_005228535.1]

14. cytidine kinase (dTTP:Cytidine), EC 2.7.1.48
   Cytidine + dTTP -> CMP + dTDP + H+  (cytoplasm)
   Genes: KPHS_35780 or KPHS_42350 [YP_005228535.1] or KPHS_42350

15. uridine kinase (GTP:Uridine), EC 2.7.1.48
   GTP + Uridine -> GDP + H+ + UMP  (cytoplasm)
   Genes: KPHS_35780 or KPHS_35780 [YP_005227878.1] or KPHS_42350 [YP_005228535.1] or KPHS_42350

16. uridine kinase (ITP:Uridine), EC 2.7.1.48
   ITP(3-) + Uridine -> H+ + IDP(3-) + UMP  (cytoplasm)
   Genes: KPHS_35780 or KPHS_35780 [YP_005227878.1] or KPHS_42350 [YP_005228535.1] or KPHS_42350

17. uridine kinase (UTP:Uridine), EC 2.7.1.48
   Uridine + UTP -> H+ + UDP + UMP  (cytoplasm)
   Genes: KPHS_35780 or KPHS_42350 or KPHS_42350 [YP_005228535.1]

18. uridine kinase (dCTP:Uridine), EC 2.7.1.48
   dCTP + Uridine -> dCDP + H+ + UMP  (cytoplasm)
   Genes: KPHS_35780 or KPHS_42350 or KPHS_42350 [YP_005228535.1]

19. uridine kinase (dUTP:Uridine), EC 2.7.1.48
   dUTP + Uridine -> dUDP + H+ + UMP  (cytoplasm)
   Genes: KPHS_35780 or KPHS_42350 [YP_005228535.1] or KPHS_42350

20. uridine kinase (dATP:Uridine), EC 2.7.1.48
   dATP + Uridine -> dADP + H+ + UMP  (cytoplasm)
   Genes: KPHS_35780 or KPHS_42350 [YP_005228535.1] or KPHS_42350

21. uridine kinase (dGTP:Uridine), EC 2.7.1.48
   dGTP + Uridine -> dGDP + H+ + UMP  (cytoplasm)
   Genes: KPHS_35780 or KPHS_42350 or KPHS_42350 [YP_005228535.1]

22. uridine kinase (dTTP:Uridine), EC 2.7.1.48
   dTTP + Uridine -> dTDP + H+ + UMP  (cytoplasm)
   Genes: KPHS_35780 or KPHS_42350 [YP_005228535.1] or KPHS_42350

23. yUMP synthetase, EC 4.2.1.70
   alpha-D-Ribose 5-phosphate + uracil <-> H2O + Pseudouridine 5-phosphate  (cytoplasm)
   Genes: ((KPHS_47120 [YP_005229012.1] or KPHS_47120) and (KPHS_37770 [YP_005228077.1] or KPHS_37770)) or (KPHS_39870 and KPHS_20200 and (KPHS_32810 or KPHS_07700) and KPHS_21680 and KPHS_36820 and KPHS_19630)

Genes: KPHS_05040, KPHS_05030, KPHS_07520, KPHS_07530, KPHS_42010, KPHS_20560, KPHS_47190, KPHS_18540, KPHS_19520, KPHS_19510, KPHS_16180, KPHS_21850, KPHS_51450, KPHS_37710, KPHS_35780, KPHS_42350, KPHS_47120, KPHS_37770, KPHS_39870, KPHS_20200, KPHS_32810, KPHS_07700, KPHS_21680, KPHS_36820, KPHS_19630